CAG-269_sp904384245 (ParkinsonLab/Chicken_microbiome): Exchange and demand reactions
Organism: an organism or community that the file does not name
108 reactions.

Boundary reactions, extracellular space, both ways: Phosphate; Mn2+; Zn2+; Co2+; fe3; Ca2+; Cu2+; Fe2+; Na+; Myristic acid; Palmitate; hexadecenoate; ocdca; octadecenoate; K+; Mg; Maltotridecaose-e0; Maltooctaose-e0; Maltohexaose-e0; Maltoundecaose-e0; Urea; Cl-; L-Lysine; L-Threonine; L-Methionine; L-Cysteine; L-Tryptophan; L-Isoleucine; L-Valine; L-Leucine; L-Phenylalanine; L-Tyrosine; L-Histidine; L-Arginine; L-Alanine; L-Asparagine; L-Glutamate; Glycine; L-Serine; L-Proline; Thiamin; Riboflavin; Pyridoxol; PAN; Choline; Sulfate; Sucrose; Xylose; N-Acetyl-D-glucosamine.

Boundary reactions, extracellular space, leaves the system: Ni2+; Cd2+; Puromycin; H+; Decanoate; ddca; tetradecenoate; Hexanoate; octanoate; Hg2+; kdo2-lipid a; Pb; H2O; Maltose; D-Glucose; Cholate; (5beta,7alpha,12alpha)-7,12-dihydroxy-3-oxocholan-24-oate; NH3; CO2; O2; 5-Methylthio-D-ribose; Acetate; Propionate; (R)-1,2-Propanediol; 1,2-Propanediol; Acetaldehyde; HCN; DMSO; Methyl sulfide; Ethanol; Formaldehyde; D-Glyceraldehyde; H2O2; H2S; H2; indol; Molybdate; Nitrous oxide; NO; Propanal; (CH3)3NO; MTTL; Methane; CO; Methanol; N2; hn; n-Butanol; Acetone; 1,3-Propanediol; Succinate; Glycolaldehyde; Pyruvate; L-Aspartate; CoA; Heme; starch (n=27, 3xalpha1-6, 23xalpha1-4)-e0.

Boundary reactions, cytosol, leaves the system: p-Cresol; Biomass.